blankName (QuantitativeBiology/ai-hackathon-humangem): Vitamin E metabolism
Organism: Homo sapiens
51 reactions and 55 genes.

1. MAR06423
   alpha-tocotrienol + monodehydroascorbate ⇌ alpha-tocotrienoxyl radical + ascorbate  (cytosol)
   Evidence: PMID 11160563

2. MAR06426, EC 1.14.13.30
   alpha-tocotrienol + H+ + NADPH + O2 → 13-hydroxy-alpha-tocotrienol + H2O + NADP+  (cytosol)
   Genes: CYP4F11 or CYP4F22 or CYP4F2 or CYP4F8 or CYP4F3
   Evidence: PMID 11997390, 10191290, 12368403, 11997390, 10191290, 12368403
   MetaNetX MNXR103914

3. MAR06428, EC 1.14.13.30
   13-hydroxy-alpha-tocotrienol + H+ + 2 NADPH + 2 O2 → 13-carboxy-alpha-tocotrienol + 3 H2O + 2 NADP+  (cytosol)
   Genes: CYP4F11 or CYP4F22 or CYP4F2 or CYP4F8 or CYP4F3
   Evidence: PMID 10191290, 11997390, 12368403, 11997390, 12368403, 10191290
   MetaNetX MNXR103886

4. MAR06427, EC 1.14.13.30
   alpha-tocotrienol + H+ + NADPH + O2 → 13-hydroxy-alpha-tocotrienol + H2O + NADP+  (endoplasmic reticulum)
   Genes: CYP4F11 or CYP4F22 or CYP4F2 or CYP4F8 or CYP4F3
   Evidence: PMID 11997390, 10191290, 12368403, 11997390, 10191290, 12368403
   MetaNetX MNXR103914

5. MAR06429, EC 1.14.13.30
   13-hydroxy-alpha-tocotrienol + H+ + 2 NADPH + 2 O2 → 13-carboxy-alpha-tocotrienol + 3 H2O + 2 NADP+  (endoplasmic reticulum)
   Genes: CYP4F11 or CYP4F22 or CYP4F2 or CYP4F8 or CYP4F3
   Evidence: PMID 10191290, 11997390, 12368403, 11997390, 12368403, 10191290
   MetaNetX MNXR103886

6. MAR06432, EC 1.1.1.35, 1.3.3.6, 2.3.1.154, 2.3.1.16, 3.1.2.2, 4.2.1.17, 5.1.99.4, 6.2.1.-
   13-carboxy-alpha-tocotrienol + ATP + CoA + 2 H2O + NAD+ → 11-carboxy-alpha-tocotrienol + AMP + 2 H+ + NADH + PPi + propanoyl-CoA  (mitochondria)
   Genes: ACAA1 or HSD17B10 or HADHA or ACOX3 or ACOT7 or ACOT8 or ACOT2 or ECHS1 or SLC27A1 or HSD17B4 or BAAT or HADHB or HADH or SLC27A2 or SLC27A3 or AASDH or ACOX1 or ACSF2 or SLC27A4 or ACAA2 or ACSF3 or ACOT4 or ACOT1 or AMACR

7. MAR06433, EC 1.1.1.35, 1.3.1.34, 1.3.3.6, 2.3.1.16, 3.1.2.2, 3.1.2.27, 4.2.1.17, 5.1.99.4, 5.3.3.8, 6.2.1.-
   11-carboxy-alpha-tocotrienol + ATP + CoA + 2 H2O + NAD+ + O2 → 9-carboxy-alpha-tocotrienol + acetyl-CoA + AMP + 2 H+ + H2O2 + NADH + PPi  (mitochondria)
   Genes: ACAA1 or HSD17B10 or HADHA or ACOX3 or ACOT7 or ACOT8 or DECR1 or ACOT2 or ECHS1 or SLC27A1 or HSD17B4 or BAAT or HADHB or HADH or SLC27A2 or SLC27A3 or AASDH or ACOX1 or ACSF2 or SLC27A4 or ACAA2 or ECI1 or ACSF3 or ACOT4 or ACOT1 or ECI2 or AMACR or DECR2

8. MAR06434
   9-carboxy-alpha-tocotrienol + ATP + CoA + 2 H2O + NAD+ → 7-carboxy-alpha-tocotrienol + AMP + 2 H+ + NADH + PPi + propanoyl-CoA  (mitochondria)

9. MAR06435, EC 1.1.1.35, 1.3.1.34, 1.3.3.6, 2.3.1.16, 3.1.2.2, 3.1.2.27, 4.2.1.17, 5.1.99.4, 5.3.3.8, 6.2.1.-
   7-carboxy-alpha-tocotrienol + ATP + CoA + 2 H2O + O2 → 5-carboxy-alpha-chromanol + acetyl-CoA + AMP + H+ + H2O2 + PPi  (mitochondria)
   Genes: ACAA1 or HSD17B10 or HADHA or ACOX3 or ACOT7 or ACOT8 or DECR1 or ACOT2 or ECHS1 or SLC27A1 or HSD17B4 or BAAT or HADHB or HADH or SLC27A2 or SLC27A3 or AASDH or ACOX1 or ACSF2 or SLC27A4 or ACAA2 or ECI1 or ACSF3 or ACOT4 or ACOT1 or ECI2 or AMACR or DECR2

10. MAR06436, EC 1.1.1.35, 1.3.3.6, 2.3.1.154, 2.3.1.16, 3.1.2.2, 4.2.1.17, 5.1.99.4, 6.2.1.-
   5-carboxy-alpha-chromanol + ATP + CoA + 2 H2O + NAD+ + O2 → 3-carboxy-alpha-chromanol + AMP + 2 H+ + H2O2 + NADH + PPi + propanoyl-CoA  (mitochondria)
   Genes: ACAA1 or HSD17B10 or HADHA or ACOX3 or ACOT7 or ACOT8 or ACOT2 or ECHS1 or SLC27A1 or HSD17B4 or BAAT or HADHB or HADH or SLC27A2 or SLC27A3 or AASDH or ACOX1 or ACSF2 or SLC27A4 or ACAA2 or ACSF3 or ACOT4 or ACOT1 or AMACR

11. MAR06441, EC 1.14.13.30
   gamma-tocotrienol + H+ + NADPH + O2 → 13-hydroxy-gamma-tocotrienol + H2O + NADP+  (cytosol)
   Genes: CYP4F11 or CYP4F22 or CYP4F2 or CYP4F8 or CYP4F3
   Evidence: PMID 11997390, 10191290, 12368403, 11997390, 10191290, 12368403

12. MAR06443, EC 1.14.13.30
   13-hydroxy-gamma-tocotrienol + H+ + 2 NADPH + 2 O2 → 13-carboxy-gamma-tocotrienol + 3 H2O + 2 NADP+  (cytosol)
   Genes: CYP4F11 or CYP4F22 or CYP4F2 or CYP4F8 or CYP4F3
   Evidence: PMID 11997390, 10191290, 12368403, 11997390, 10191290, 12368403
   MetaNetX MNXR103906

13. MAR06442, EC 1.14.13.30
   gamma-tocotrienol + H+ + NADPH + O2 → 13-hydroxy-gamma-tocotrienol + H2O + NADP+  (endoplasmic reticulum)
   Genes: CYP4F11 or CYP4F22 or CYP4F2 or CYP4F8 or CYP4F3
   Evidence: PMID 11997390, 10191290, 12368403, 11997390, 10191290, 12368403

14. MAR06444, EC 1.14.13.30
   13-hydroxy-gamma-tocotrienol + H+ + 2 NADPH + 2 O2 → 13-carboxy-gamma-tocotrienol + 3 H2O + 2 NADP+  (endoplasmic reticulum)
   Genes: CYP4F11 or CYP4F22 or CYP4F2 or CYP4F8 or CYP4F3
   Evidence: PMID 11997390, 10191290, 12368403, 11997390, 10191290, 12368403
   MetaNetX MNXR103906

15. MAR06447
   13-carboxy-gamma-tocotrienol + ATP + CoA + 2 H2O + NAD+ → 11-carboxy-gamma-tocotrienol + AMP + 2 H+ + NADH + PPi + propanoyl-CoA  (mitochondria)

16. MAR06448, EC 1.1.1.35, 1.3.1.34, 1.3.3.6, 2.3.1.16, 3.1.2.2, 3.1.2.27, 4.2.1.17, 5.1.99.4, 5.3.3.8, 6.2.1.-
   11-carboxy-gamma-tocotrienol + ATP + CoA + 2 H2O + NAD+ + O2 → 9-carboxy-gamma-tocotrienol + acetyl-CoA + AMP + 2 H+ + H2O2 + NADH + PPi  (mitochondria)
   Genes: ACAA1 or HSD17B10 or HADHA or ACOX3 or ACOT7 or ACOT8 or DECR1 or ACOT2 or ECHS1 or SLC27A1 or HSD17B4 or BAAT or HADHB or HADH or SLC27A2 or SLC27A3 or AASDH or ACOX1 or ACSF2 or SLC27A4 or ACAA2 or ECI1 or ACSF3 or ACOT4 or ACOT1 or ECI2 or AMACR or DECR2

17. MAR06450, EC 1.1.1.35, 1.3.3.6, 2.3.1.154, 2.3.1.16, 3.1.2.2, 4.2.1.17, 5.1.99.4, 6.2.1.-
   9-carboxy-gamma-tocotrienol + ATP + CoA + 2 H2O + NAD+ → 7-carboxy-gamma-tocotrienol + AMP + 2 H+ + NADH + PPi + propanoyl-CoA  (mitochondria)
   Genes: ACAA1 or HSD17B10 or HADHA or ACOX3 or ACOT7 or ACOT8 or ACOT2 or ECHS1 or SLC27A1 or HSD17B4 or BAAT or HADHB or HADH or SLC27A2 or SLC27A3 or AASDH or ACOX1 or ACSF2 or SLC27A4 or ACAA2 or ACSF3 or ACOT4 or ACOT1 or AMACR

18. MAR06451, EC 1.1.1.35, 1.3.1.34, 1.3.3.6, 2.3.1.16, 3.1.2.2, 3.1.2.27, 4.2.1.17, 5.1.99.4, 5.3.3.8, 6.2.1.-
   7-carboxy-gamma-tocotrienol + ATP + CoA + 2 H2O + O2 → 5-carboxy-gamma-chromanol + acetyl-CoA + AMP + H+ + H2O2 + PPi  (mitochondria)
   Genes: ACAA1 or HSD17B10 or HADHA or ACOX3 or ACOT7 or ACOT8 or DECR1 or ACOT2 or ECHS1 or SLC27A1 or HSD17B4 or BAAT or HADHB or HADH or SLC27A2 or SLC27A3 or AASDH or ACOX1 or ACSF2 or SLC27A4 or ACAA2 or ECI1 or ACSF3 or ACOT4 or ACOT1 or ECI2 or AMACR or DECR2

19. MAR06453, EC 1.1.1.35, 1.3.3.6, 2.3.1.154, 2.3.1.16, 3.1.2.2, 4.2.1.17, 5.1.99.4, 6.2.1.-
   5-carboxy-gamma-chromanol + ATP + CoA + 2 H2O + NAD+ + O2 → AMP + gamma-carboxyethyl-hydroxychroman + 2 H+ + H2O2 + NADH + PPi + propanoyl-CoA  (mitochondria)
   Genes: ACAA1 or HSD17B10 or HADHA or ACOX3 or ACOT7 or ACOT8 or ACOT2 or ECHS1 or SLC27A1 or HSD17B4 or BAAT or HADHB or HADH or SLC27A2 or SLC27A3 or AASDH or ACOX1 or ACSF2 or SLC27A4 or ACAA2 or ACSF3 or ACOT4 or ACOT1 or AMACR

20. MAR06459
   5-nitro-gamma-tocopherol ⇌ gamma-tocopheroxyl-radical + nitrite  (cytosol)
   Evidence: PMID 11890747, 9789014
   MetaNetX MNXR103719

21. MAR06456
   gamma-tocopheroxyl-radical + H+ ⇌ gamma-tocopherol  (cytosol)
   Evidence: PMID 9789014

22. MAR06460
   5-nitro-gamma-tocopherol + H2O ⇌ gamma-tocopherol + H+ + peroxynitrite  (cytosol)
   Evidence: PMID 11890747
   MetaNetX MNXR103760

23. MAR06464, EC 1.14.13.30
   gamma-tocopherol + H+ + NADPH + O2 → 13-hydroxy-gamma-tocopherol + H2O + NADP+  (cytosol)
   Genes: CYP4F11 or CYP4F22 or CYP4F2 or CYP4F8 or CYP4F3
   Evidence: PMID 11997390
   Rhea 45113, 45112; MetaNetX MNXR103661

24. MAR06466, EC 1.14.13.30
   13-hydroxy-gamma-tocopherol + H+ + 2 NADPH + 2 O2 → 13-carboxy-gamma-tocopherol + 3 H2O + 2 NADP+  (cytosol)
   Genes: CYP4F11 or CYP4F22 or CYP4F2 or CYP4F8 or CYP4F3
   Evidence: PMID 11997390
   MetaNetX MNXR103666

25. MAR06457
   8alpha-hydroxy-gamma-tocopherone ⇌ gamma-tocopheroxyl-radical + hydroxide  (cytosol)
   Evidence: PMID 10385606, 9789014, 11722951
   MetaNetX MNXR103991

26. MAR04007, EC 1.3.3.6
   gamma-tocopheroxyl-radical + H2O ⇌ 8alpha-hydroxy-gamma-tocopherone + H+  (cytosol)
   Evidence: PMID 10385606, 11722951, 9789014
   MetaNetX MNXR103991

27. MAR06458
   8alpha-hydroxy-gamma-tocopherone ⇌ gamma-tocopheryl-quinone  (cytosol)
   Evidence: PMID 9789014, 11722951
   MetaNetX MNXR103866

28. MAR06461
   nitrosoperoxycarbonate → CO2 + peroxynitrite  (cytosol)
   Evidence: PMID 9425126
   MetaNetX MNXR103696

29. MAR06465, EC 1.14.13.30
   gamma-tocopherol + H+ + NADPH + O2 → 13-hydroxy-gamma-tocopherol + H2O + NADP+  (endoplasmic reticulum)
   Genes: CYP4F11 or CYP4F22 or CYP4F2 or CYP4F8 or CYP4F3
   Evidence: PMID 11997390
   Rhea 45113, 45112; MetaNetX MNXR103661

30. MAR06467, EC 1.14.13.30
   13-hydroxy-gamma-tocopherol + H+ + 2 NADPH + 2 O2 → 13-carboxy-gamma-tocopherol + 3 H2O + 2 NADP+  (endoplasmic reticulum)
   Genes: CYP4F11 or CYP4F22 or CYP4F2 or CYP4F8 or CYP4F3
   Evidence: PMID 11997390
   MetaNetX MNXR103666

31. MAR06470
   13-carboxy-gamma-tocopherol + ATP + CoA + 2 H2O + NAD+ + O2 → 11-carboxy-gamma-chromanol + AMP + 2 H+ + H2O2 + NADH + PPi + propanoyl-CoA  (mitochondria)

32. MAR06471, EC 1.1.1.35, 1.3.3.6, 2.3.1.154, 2.3.1.16, 3.1.2.2, 4.2.1.17, 5.1.99.4, 6.2.1.-
   11-carboxy-gamma-chromanol + ATP + CoA + 2 H2O + NAD+ + O2 → 9-carboxy-gamma-chromanol + acetyl-CoA + AMP + 2 H+ + H2O2 + NADH + PPi  (mitochondria)
   Genes: ACAA1 or HSD17B10 or HADHA or ACOX3 or ACOT7 or ACOT8 or ACOT2 or ECHS1 or SLC27A1 or HSD17B4 or BAAT or HADHB or HADH or SLC27A2 or SLC27A3 or AASDH or ACOX1 or ACSF2 or SLC27A4 or ACAA2 or ACSF3 or ACOT4 or ACOT1 or AMACR

33. MAR06472, EC 1.1.1.35, 1.3.3.6, 2.3.1.154, 2.3.1.16, 3.1.2.2, 4.2.1.17, 5.1.99.4, 6.2.1.-
   9-carboxy-gamma-chromanol + ATP + CoA + 2 H2O + NAD+ + O2 → 7-carboxy-gamma-chromanol + AMP + 2 H+ + H2O2 + NADH + PPi + propanoyl-CoA  (mitochondria)
   Genes: ACAA1 or HSD17B10 or HADHA or ACOX3 or ACOT7 or ACOT8 or ACOT2 or ECHS1 or SLC27A1 or HSD17B4 or BAAT or HADHB or HADH or SLC27A2 or SLC27A3 or AASDH or ACOX1 or ACSF2 or SLC27A4 or ACAA2 or ACSF3 or ACOT4 or ACOT1 or AMACR

34. MAR06473, EC 1.1.1.35, 1.3.3.6, 2.3.1.154, 2.3.1.16, 3.1.2.2, 4.2.1.17, 5.1.99.4, 6.2.1.-
   7-carboxy-gamma-chromanol + ATP + CoA + 2 H2O + NAD+ + O2 → 5-carboxy-gamma-chromanol + acetyl-CoA + AMP + 2 H+ + H2O2 + NADH + PPi  (mitochondria)
   Genes: ACAA1 or HSD17B10 or HADHA or ACOX3 or ACOT7 or ACOT8 or ACOT2 or ECHS1 or SLC27A1 or HSD17B4 or BAAT or HADHB or HADH or SLC27A2 or SLC27A3 or AASDH or ACOX1 or ACSF2 or SLC27A4 or ACAA2 or ACSF3 or ACOT4 or ACOT1 or AMACR

35. MAR06476, EC 1.14.13.30
   alpha-tocopherol + H+ + NADPH + O2 → 13-hydroxy-alpha-tocopherol + H2O + NADP+  (cytosol)
   Genes: CYP4F11 or CYP4F22 or CYP4F2 or CYP4F8 or CYP4F3
   Evidence: PMID 11997390
   MetaNetX MNXR103665

36. MAR06478, EC 1.14.13.30
   13-hydroxy-alpha-tocopherol + H+ + 2 NADPH + 2 O2 → 13-carboxy-alpha-tocopherol + 3 H2O + 2 NADP+  (cytosol)
   Genes: CYP4F11 or CYP4F22 or CYP4F2 or CYP4F8 or CYP4F3
   Evidence: PMID 11997390
   MetaNetX MNXR103662

37. MAR06500
   alpha-tocopheryl hydroquinone [cytosol] + ubiquinone [mitochondria] ⇌ alpha-tocopheryl quinone [cytosol] + ubiquinol [mitochondria]
   Evidence: PMID 9223282, 9223282
   MetaNetX MNXR103652

38. MAR06501
   8alpha-hydroxytocopherone ⇌ alpha-tocopheryl quinone  (cytosol)
   Evidence: PMID 10385606, 10385606
   MetaNetX MNXR103658

39. MAR03047, EC 1.14.99.10
   alpha-tocopheryl hydroquinone + ubiquinone ⇌ alpha-tocopheryl quinone + ubiquinol  (cytosol)
   Evidence: PMID 9223282
   MetaNetX MNXR103652

40. MAR06477, EC 1.14.13.30
   alpha-tocopherol + H+ + NADPH + O2 → 13-hydroxy-alpha-tocopherol + H2O + NADP+  (endoplasmic reticulum)
   Genes: CYP4F11 or CYP4F22 or CYP4F2 or CYP4F8 or CYP4F3
   Evidence: PMID 11997390
   MetaNetX MNXR103665

41. MAR06479, EC 1.14.13.30
   13-hydroxy-alpha-tocopherol + H+ + 2 NADPH + 2 O2 → 13-carboxy-alpha-tocopherol + 3 H2O + 2 NADP+  (endoplasmic reticulum)
   Genes: CYP4F11 or CYP4F22 or CYP4F2 or CYP4F8 or CYP4F3
   Evidence: PMID 11997390
   MetaNetX MNXR103662

42. MAR06482
   13-carboxy-alpha-tocopherol + ATP + CoA + 2 H2O + NAD+ + O2 → 11-carboxy-alpha-chromanol + AMP + 2 H+ + H2O2 + NADH + PPi + propanoyl-CoA  (mitochondria)

43. MAR06484, EC 1.1.1.35, 1.3.3.6, 2.3.1.154, 2.3.1.16, 3.1.2.2, 4.2.1.17, 5.1.99.4, 6.2.1.-
   11-carboxy-alpha-chromanol + ATP + CoA + 2 H2O + NAD+ + O2 → 9-carboxy-alpha-chromanol + acetyl-CoA + AMP + 2 H+ + H2O2 + NADH + PPi  (mitochondria)
   Genes: ACAA1 or HSD17B10 or HADHA or ACOX3 or ACOT7 or ACOT8 or ACOT2 or ECHS1 or SLC27A1 or HSD17B4 or BAAT or HADHB or HADH or SLC27A2 or SLC27A3 or AASDH or ACOX1 or ACSF2 or SLC27A4 or ACAA2 or ACSF3 or ACOT4 or ACOT1 or AMACR

44. MAR06486, EC 1.1.1.35, 1.3.3.6, 2.3.1.154, 2.3.1.16, 3.1.2.2, 4.2.1.17, 5.1.99.4, 6.2.1.-
   9-carboxy-alpha-chromanol + ATP + CoA + 2 H2O + NAD+ + O2 → 7-carboxy-alpha-chromanol + AMP + 2 H+ + H2O2 + NADH + PPi + propanoyl-CoA  (mitochondria)
   Genes: ACAA1 or HSD17B10 or HADHA or ACOX3 or ACOT7 or ACOT8 or ACOT2 or ECHS1 or SLC27A1 or HSD17B4 or BAAT or HADHB or HADH or SLC27A2 or SLC27A3 or AASDH or ACOX1 or ACSF2 or SLC27A4 or ACAA2 or ACSF3 or ACOT4 or ACOT1 or AMACR

45. MAR06488
   7-carboxy-alpha-chromanol + ATP + CoA + 2 H2O + NAD+ + O2 → 5-carboxy-alpha-chromanol + acetyl-CoA + AMP + 2 H+ + H2O2 + NADH + PPi  (mitochondria)

46. MAR03049, EC 1.14.14.1
   H2O + 7,8-Epoxy-8Alpha-Hydroperoxytocopherone ⇌ H2O2 + 5,6-Epoxy-Alpha-Tocopheryl Quinone  (cytosol)
   Evidence: PMID 10385606
   MetaNetX MNXR103659

47. MAR03050
   H2O + 4Alpha,5-Epoxy-8Alpha-Hydroperoxytocopherone ⇌ H2O2 + 2,3-Epoxy-Alpha-Tocopheryl Quinone  (cytosol)
   Evidence: PMID 10385606
   MetaNetX MNXR103660

48. MAR06490, EC 2.4.1.17
   gamma-carboxyethyl-hydroxychroman + UDP-glucuronate → gamma-CEHC-glucuronide + UDP  (cytosol)
   Genes: UGT2B10 or UGT2A3 or UGT2B28 or UGT3A1 or UGT2B4 or UGT1A6 or UGT3A2 or UGT2B7 or UGT2A1 or UGT2B15 or UGT2B17 or UGT2B11 or UGT1A5 or UGT1A9 or UGT1A1 or UGT1A8 or UGT1A10 or UGT1A3 or UGT1A7 or UGT1A4
   Evidence: PMID 10191290

49. MAR06492, EC 3.2.1.31
   gamma-CEHC-glucuronide + H2O ⇌ gamma-carboxyethyl-hydroxychroman + glucuronate + H+  (cytosol)
   Genes: KL or GUSB
   Evidence: PMID 10191290, 10191290

50. MAR06495, EC 2.4.1.17
   3-carboxy-alpha-chromanol + UDP-glucuronate → alpha-CEHC-glucuronide + UDP  (cytosol)
   Genes: UGT2B10 or UGT2A3 or UGT2B28 or UGT3A1 or UGT2B4 or UGT1A6 or UGT3A2 or UGT2B7 or UGT2A1 or UGT2B15 or UGT2B17 or UGT2B11 or UGT1A5 or UGT1A9 or UGT1A1 or UGT1A8 or UGT1A10 or UGT1A3 or UGT1A7 or UGT1A4
   Evidence: PMID 10191290

51. MAR06496, EC 3.2.1.31
   alpha-CEHC-glucuronide + H2O → 3-carboxy-alpha-chromanol + glucuronate + H+  (cytosol)
   Genes: KL or GUSB
   Evidence: PMID 10191290, 11818531, 11087858, 10690708